One subsystem of FNEB6-bin-10_model_KBase_model (celawson87/reverseEcology), a genome-scale metabolic model of an organism or community that the file does not name: 10 reactions and 1 gene.
The model file names no subsystems; reactions are grouped by the subsystem or pathway that their identifiers have in BiGG, VMH, KEGG or MetaCyc, so a group may be only a fragment of its pathway.

- H2O + (7Z,10Z,13Z,16Z)-Docosatetraenoyl-CoA <-> CoA + 2 H+ + Adrenic acid in the cytosol_0. rxn11726 (EC 3.1.2.-), encoded by FNEB6-bin-10.genome.CDS.12022.
- H2O + Nervonoyl-CoA <-> CoA + 2 H+ + Nervonic acid in the cytosol_0. rxn11723 (EC 3.1.2.-), encoded by FNEB6-bin-10.genome.CDS.12022.
- H2O + (7Z,10Z,13Z,16Z,19Z)-Docosapentaenoyl-CoA <-> CoA + 2 H+ + Docosapentaenoic acid in the cytosol_0. rxn11724 (EC 3.1.2.-), encoded by FNEB6-bin-10.genome.CDS.12022.
- H2O + Icosenoyl-CoA <-> CoA + 2 H+ + Icosenoic acid in the cytosol_0. rxn11721 (EC 3.1.2.-), encoded by FNEB6-bin-10.genome.CDS.12022.
- H2O + Behenoyl-CoA <-> CoA + H+ + Docosanoate in the cytosol_0. rxn11719 (EC 3.1.2.-), encoded by FNEB6-bin-10.genome.CDS.12022.
- H2O + Docosenoyl-CoA <-> CoA + 2 H+ + Erucic acid in the cytosol_0. rxn11722 (EC 3.1.2.-), encoded by FNEB6-bin-10.genome.CDS.12022.
- H2O + (13Z,16Z)-Docosadi-13,16-enoyl-CoA <-> CoA + 2 H+ + 13,16-Docosadienoic acid in the cytosol_0. rxn11801 (EC 3.1.2.-), encoded by FNEB6-bin-10.genome.CDS.12022.
- H2O + (11Z,14Z,17Z)-Icosatrienoyl-CoA <-> CoA + 2 H+ + ETA in the cytosol_0. rxn11727 (EC 3.1.2.-), encoded by FNEB6-bin-10.genome.CDS.12022.
- H2O + Lignoceroyl-CoA <-> CoA + 2 H+ + tetracosanoate in the cytosol_0. rxn11720 (EC 3.1.2.-), encoded by FNEB6-bin-10.genome.CDS.12022.
- H2O + (11Z,14Z)-Icosadienoyl-CoA <-> CoA + 2 H+ + Icosadienoic acid in the cytosol_0. rxn11725 (EC 3.1.2.-), encoded by FNEB6-bin-10.genome.CDS.12022.

Subsystem: Biosynthesis of unsaturated fatty acids